Glycolysis/gluconeogenesis in Helicobacter pylori 26695
Subsystem of Helicobacter pylori 26695 (Tharos-ux/miscoto_tp), a genome-scale metabolic model of Helicobacter pylori 26695. It holds 16 reactions and 16 genes.

- CoA + ATP + acetate → AMP + Diphosphate + Acetyl-CoA in the cytosol. acetyl-CoA synthetase (EC 6.2.1.1), encoded by 0000000.0.peg.1094.
- NAD+ + ethanol ⇌ H+ + NADH + acetaldehyde in the cytosol. alcohol dehydrogenase (ethanol) (EC 1.1.1.1), encoded by 0000000.0.peg.1153.
- D-Glycerate 2-phosphate ⇌ H2O + Phosphoenolpyruvate in the cytosol. enolase (EC 4.2.1.11), encoded by 85962.8.peg.164.
- D-Fructose 1,6-bisphosphate ⇌ Glyceraldehyde 3-phosphate + Dihydroxyacetone phosphate in the cytosol. fructose-bisphosphate aldolase (EC 4.1.2.13), encoded by 85962.8.peg.186.
- Dihydroxyacetone phosphate ⇌ Glyceraldehyde 3-phosphate in the cytosol. triose-phosphate isomerase (EC 5.3.1.1), encoded by 85962.8.peg.204.
- phosphate + NAD+ + Glyceraldehyde 3-phosphate ⇌ H+ + NADH + 3-Phospho-D-glyceroyl phosphate in the cytosol. glyceraldehyde-3-phosphate dehydrogenase (EC 1.2.1.12), encoded by 85962.8.peg.1409 or 85962.8.peg.957.
- ATP + 3-Phospho-D-glycerate ⇌ ADP + 3-Phospho-D-glyceroyl phosphate in the cytosol. phosphoglycerate kinase (EC 2.7.2.3), encoded by 85962.8.peg.1408.
- H2O + D-Fructose 1,6-bisphosphate → phosphate + D-Fructose 6-phosphate in the cytosol. fructose-bisphosphatase (EC 3.1.3.11), encoded by 85962.8.peg.1450.
- beta-D-glucose 6-phosphate ⇌ D-Fructose 6-phosphate in the cytosol. beta-D-Glucose 6-phosphate ketol-isomerase (EC 5.3.1.9), encoded by 0000000.0.peg.1220.
- D-Glucose 6-phosphate ⇌ D-Fructose 6-phosphate in the cytosol. glucose-6-phosphate isomerase (EC 5.3.1.9), encoded by 85962.8.peg.1220.
- ATP + D-glucose → H+ + ADP + D-Glucose 6-phosphate in the cytosol. hexokinase (D-glucose:ATP) (EC 1.1.1.35), encoded by 85962.8.peg.1152.
- D-Glucose 6-phosphate ⇌ beta-D-glucose 6-phosphate in the cytosol. alpha-D-Glucose 6-phosphate ketol-isomerase (EC 5.3.1.9), encoded by 0000000.0.peg.1220.
- D-Glucose 1-phosphate ⇌ D-Glucose 6-phosphate in the cytosol. phosphoglucomutase (EC 5.4.2.2), encoded by 0000000.0.peg.1334.
- ATP + beta D-glucose → H+ + ADP + beta-D-glucose 6-phosphate in the cytosol. ATPD-glucose 6-phosphotransferase (EC 2.7.1.1), encoded by 0000000.0.peg.1152.
- D-Glycerate 2-phosphate ⇌ 3-Phospho-D-glycerate in the cytosol. phosphoglycerate mutase (EC 5.4.2.1), encoded by 85962.8.peg.1013.
- H2O + ATP + pyruvate → 2 H+ + phosphate + AMP + Phosphoenolpyruvate in the cytosol. phosphoenolpyruvate synthase (EC 2.7.9.2), encoded by 0000000.0.peg.129.

Genes: 0000000.0.peg.1094, 0000000.0.peg.1153, 85962.8.peg.164, 85962.8.peg.186, 85962.8.peg.1450, 0000000.0.peg.1220, 85962.8.peg.1409, 85962.8.peg.957, 85962.8.peg.1152, 0000000.0.peg.1152, 85962.8.peg.1220, 85962.8.peg.1408, 85962.8.peg.1013, 0000000.0.peg.1334, 0000000.0.peg.129, 85962.8.peg.204